One subsystem of 1311.983 (emmamglass/Bacterial_Pathogens_GENRE_Database), a genome-scale metabolic model of Streptococcus agalactiae: 15 reactions and 17 genes.
The model file names no subsystems; reactions are grouped by the subsystem or pathway that their identifiers have in BiGG, VMH, KEGG or MetaCyc, so a group may be only a fragment of its pathway.
Gene identifiers with a prefix, such as sag:SAG0053, appear to be sequence matches in KEGG and can belong to other species.

1. Acetaldehyde Dehydrogenase (Acetylating), EC 1.2.1.10
   Acetaldehyde + NAD + CoA <-> NADH + Acetyl-CoA + H+  (cytosol)
   Genes: sag:SAG0053

2. N-Benzoylglycine amidohydrolase, EC 3.5.1.32
   Hippurate + H2O <-> Benzoate + Glycine  (cytosol)
   Genes: hrb:Hrubri_3191 or bage:BADSM9389_38660

3. 2-hydroxy-6-ketononotrienedioate hydrolase, EC 3.7.1.-, 3.7.1.14
   2-Hydroxy-6-ketononatrienedioate + H2O -> Oxopent-4-enoate + H+ + Fumarate  (cytosol)
   Genes: bww:bwei_1512

4. 2-oxopent-4-enoate hydratase, EC 4.2.1.80
   Oxopent-4-enoate + H2O <-> 4-Hydroxy-2-oxovalerate  (cytosol)
   Genes: ebw:BWG_0239

5. 2-Hydroxy-6-Oxonona-2,4-Diene-1,9-Dioate Succinylhydrolase, EC 3.7.1.-, 3.7.1.14
   2-Hydroxy-6-oxonona-2,4-diene-1,9-dioate + H2O -> Succinate + H+ + Oxopent-4-enoate  (cytosol)
   Genes: bww:bwei_1512

6. trans-Cinnamate,NADH:oxygen oxidoreductase (2,3-hydroxylating), EC 1.14.12.19
   (E)-Cinnamate + NADH + O2 + H+ -> cis-3-(3-Carboxyethenyl)-3,5-cyclohexadiene-1,2-diol + NAD  (cytosol)
   Genes: labt:FIU93_08995

7. 3-phenylpropanoate,NADH:oxygen oxidoreductase (2,3-hydroxylating), EC 1.14.12.19
   Phenylpropanoate + NADH + O2 + H+ -> cis-3-(3-carboxyethyl)-3,5-cyclohexadiene-1,2-diol + NAD  (cytosol)
   Genes: labt:FIU93_08995

8. Caffeoyl-CoA O-methyltransferase, EC 2.1.1.104
   Caffeoyl-CoA + S-Adenosyl-L-methionine <-> Feruloyl-CoA + S-Adenosyl-homocysteine + H+  (cytosol)
   Genes: bsto:C0V70_03435

9. D-phenylalanine:(acceptor) oxidoreductase (deaminating), EC 1.4.99.1
   D-Phenylalanine + H2O + A <-> NH3 + Phenylpyruvate + AH2  (cytosol)
   Genes: lmf:LMOf2365_1939

10. Phenylalanine Transaminase, EC 2.6.1.1, 2.6.1.5, 2.6.1.57
   L-Glutamate + Phenylpyruvate <-> 2-Oxoglutarate + L-Phenylalanine  (cytosol)
   Genes: mdv:C5Q96_00430

11. 2-phenylacetamide amidohydrolase, EC 3.5.1.4
   2-Phenylacetamide + H2O + H+ <-> NH3 + PACT  (cytosol)
   Genes: sag:SAG1611 or lagg:B0E33_10030 or sagm:BSA_15530

12. Phenylacetate-Coa Ligase, EC 6.2.1.30
   PACT + ATP + CoA -> Phenylacetyl-CoA + PPi + AMP + 2 H+  (cytosol)
   Genes: dba:Dbac_1405 or dwd:DSCW_47150

13. R09840, EC 3.1.2.-
   H2O + Phenylacetyl-CoA -> 2-phenylacetate + CoA + H+  (cytosol)
   Genes: euc:EC1_17990

14. 3-Hydroxyadipyl-Coa Dehydrogenase, EC 1.1.1.157, 1.1.1.35
   (3S)-3-Hydroxyadipyl-CoA + NAD <-> 3-Oxoadipyl-CoA + NADH + H+  (cytosol)
   Genes: sag:SAG1673

15. 2,3-Dehydroadipyl-Coa Hydratase, EC 4.2.1.17
   (3S)-3-Hydroxyadipyl-CoA <-> 5-Carboxy-2-pentenoyl-CoA + H2O  (cytosol)
   Genes: dex:HWD60_13890

Subsystem: Phenylalanine metabolism